2702.165 (emmamglass/bacterialvaginosis_interactions): Fructose and mannose metabolism
Organism: Gardnerella vaginalis
6 reactions and 6 genes.
The model file names no subsystems; reactions are grouped by the subsystem or pathway that their identifiers have in BiGG, VMH, KEGG or MetaCyc, so a group may be only a fragment of its pathway.
Gene identifiers with a prefix, such as gvg:HMPREF0421_20056, appear to be sequence matches in KEGG and can belong to other species.

1. D-Fructose 1-phosphate D-glyceraldehyde-3-phosphate-lyase (rxn38459_c), EC 4.1.2.13
   D-fructose-1-phosphate ⇌ D-Glyceraldehyde + Glycerone-phosphate  (cytosol)
   Genes: gvg:HMPREF0421_20056

2. L-Fuculose-1-Phosphate Lactaldehyde-Lyase (rxn31851_c), EC 4.1.2.17
   L-Fuculose1-phosphate ⇌ Glycerone-phosphate + L-Lactaldehyde  (cytosol)
   Genes: rpne:NCTC8284_00979

3. L-Fuconate hydro-lyase (rxn02617_c), EC 4.2.1.68
   L-Fuconate → 2-Dehydro-3-deoxy-L-fuconate + H2O  (cytosol)
   Genes: gvg:HMPREF0421_20695

4. D-Mannose 6-phosphate 1,6-phosphomutase (rxn32754_c), EC 5.4.2.8
   D-Mannose1-phosphate ⇌ D-mannose-6-phosphate  (cytosol)
   Genes: actz:CWT12_07370

5. ATP:D-fructose 6-phosphotransferase (rxn32658_c), EC 2.7.1.1, 2.7.1.4
   ATP + D-Fructose ⇌ ADP + H+ + 6-O-phosphonato-beta-D-fructofuranose  (cytosol)
   Genes: gvh:HMPREF9231_0350

6. L-fucose:NAD+ 1-oxidoreductase (rxn14044_c), EC 1.1.1.122
   L-Fucose + NAD ⇌ L-Fucono-1,5-lactone + NADH + H+  (cytosol)
   Genes: gvg:HMPREF0421_20694